# Cardiolipin Biosynthesis CL(18:1(9Z)/20:3(11Z,14Z,17Z)/22:5(4Z,7Z,10Z,13Z,16Z)/22:5(4Z,7Z,10Z,13Z,16Z)) (PW298568)

Organism: Mus musculus
Category: Metabolic
Propagated by homology from PW217197

## Summary
Cardiolipin (CL) is an important component of the inner mitochondrial membrane where it constitutes about 20% of the total lipid composition. It is essential for the optimal function of numerous enzymes that are involved in mitochondrial energy metabolism (Wikipedia). Cardiolipin biosynthesis occurs mainly in the mitochondria, but there also exists an alternative synthesis route for CDP-diacylglycerol that takes place in the endoplasmic reticulum. This second route may supplement this pathway. All membrane-localized enzymes are coloured dark green in the image. First, dihydroxyacetone phosphate (or glycerone phosphate) from glycolysis is used by the cytosolic enzyme glycerol-3-phosphate dehydrogenase [NAD(+)] to synthesize sn-glycerol 3-phosphate. Second, the mitochondrial outer membrane enzyme glycerol-3-phosphate acyltransferase esterifies an acyl-group to the sn-1 position of sn-glycerol 3-phosphate to form 1-acyl-sn-glycerol 3-phosphate (lysophosphatidic acid or LPA). Third, the enzyme 1-acyl-sn-glycerol-3-phosphate acyltransferase converts LPA into phosphatidic acid (PA or 1,2-diacyl-sn-glycerol 3-phosphate) by esterifying an acyl-group to the sn-2 position of the glycerol backbone. PA is then transferred to the inner mitochondrial membrane to continue cardiolipin synthesis. Fourth, magnesium-dependent phosphatidate cytidylyltransferase catalyzes the conversion of PA into CDP-diacylglycerol. Fifth, CDP-diacylglycerol--glycerol-3-phosphate 3-phosphatidyltransferase synthesizes phosphatidylglycerophosphate (PGP). Sixth, phosphatidylglycerophosphatase and protein-tyrosine phosphatase dephosphorylates PGP to form phosphatidylglycerol (PG). Last, cardiolipin synthase catalyzes the synthesis of cardiolipin by transferring a phosphatidyl group from a second CDP-diacylglycerol to PG. It requires a divalent metal cation cofactor.

## Reactions among these elements
1. Dihydroxyacetone phosphate + NADH => Glycerol 3-phosphate + NAD; catalysed by Glycerol-3-phosphate dehydrogenase [NAD(+)], cytoplasmic (Gpd1)
2. Oleoyl-CoA + Glycerol 3-phosphate => Coenzyme A + LysoPA(18:1(9Z)/0:0); catalysed by Glycerol-3-phosphate acyltransferase (Gpam), glycerol-3-phosphate acyltransferase

## Proteins
Glycerol-3-phosphate dehydrogenase [NAD(+)], cytoplasmic (Gpd1, P13707); Glycerol-3-phosphate dehydrogenase [NAD(+)], cytoplasmic (Gpd1, Q5DTS5); 1-Acyl-sn-glycerol-3-phosphate acyltransferase epsilon (Agpat5, Q9D1E8); 1-acyl-sn-glycerol-3-phosphate acyltransferase epsilon (Agpat5, Q8CGN6); Phosphatidate cytidylyltransferase 2 (Cds2, Q99L43); Phosphatidate cytidylyltransferase 2 (Cds2, Q6NSU1); CDP-diacylglycerol--glycerol-3-phosphate 3-phosphatidyltransferase, mitochondrial (Pgs1, Q8BHF7); CDP-diacylglycerol--glycerol-3-phosphate 3-phosphatidyltransferase, mitochondrial (Pgs1, Q8R4R7); Phosphatidylglycerophosphatase and protein-tyrosine phosphatase 1 (Ptpmt1, Q66GT5); Phosphatidylglycerophosphatase and protein-tyrosine phosphatase 1 (Ptpmt1, Q9D622); Glycerol-3-phosphate acyltransferase; Cardiolipin synthase

## Genes in the diagram
Gpam, Crls1

## Metabolites
CDP-DG(22:5(4Z,7Z,10Z,13Z,16Z)/22:5(4Z,7Z,10Z,13Z,16Z)); Coenzyme A; Cytidine monophosphate; Cytidine triphosphate; Dihydroxyacetone phosphate; Eicosatrienoyl-CoA; Glycerol 3-phosphate; Hydrogen Ion; LysoPA(18:1(9Z)/0:0); NAD; NADH; Oleoyl-CoA; PG(16:0/16:0); Phosphate; Pyrophosphate; Water